Gut microbiome atlas model msp_0625: Vitamin B6 metabolism
Organism: Firmicutes bacterium CAG:646 (metagenomic species pangenome msp_0625)
5 reactions.
The model file names no subsystems; reactions are grouped by the subsystem or pathway that their identifiers have in BiGG, VMH, KEGG or MetaCyc, so a group may be only a fragment of its pathway.

- ATP + Pyridoxal -> ADP + Pyridoxal phosphate in the cytosol. ATP:pyridoxal 5'-phosphotransferase (EC 2.7.1.35), no gene assigned.
- ATP + Pyridoxol -> ADP + Pyridoxine phosphate in the cytosol. ATP:pyridoxal 5'-phosphotransferase (EC 2.7.1.35), no gene assigned.
- ATP + PM -> ADP + Pyridoxamine phosphate in the cytosol. ATP:pyridoxal 5'-phosphotransferase (EC 2.7.1.35), no gene assigned.
- 2-Oxoglutarate + 4-(Phosphonooxy)-threonine <-> L-Glutamate + 2-Oxo-3-hydroxy-4-phosphobutanoate in the cytosol. O-Phospho-4-hydroxy-L-threonine:2-oxoglutarate aminotransferase (EC 2.6.1.52), no gene assigned.
- H2O + 4-(Phosphonooxy)-threonine -> Phosphate + H+ + 4-Hydroxy-L-threonine in the cytosol. O-Phospho-4-hydroxy-L-threonine phospho-lyase (adding water) (EC 4.2.3.1), no gene assigned.